Mismatch repair - Burkholderia sp. CCGE1001
KEGG pathway bug03430
Organism: Burkholderia sp. CCGE1001 (Prokaryotes > Bacteria > Betaproteobacteria > Burkholderia)
The steps and any description are KEGG's general ones. This genome's genes are matched to them by orthology.
Class: Genetic Information Processing > Replication and repair

DNA mismatch repair (MMR) is a highly conserved biological pathway that plays a key role in maintaining genomic stability. MMR corrects DNA mismatches generated during DNA replication, thereby preventing mutations from becoming permanent in dividing cells. MMR also suppresses homologous recombination and was recently shown to play a role in DNA damage signaling. Defects in MMR are associated with genome-wide instability, predisposition to certain types of cancer including HNPCC, resistance to certain chemotherapeutic agents, and abnormalities in meiosis and sterility in mammalian systems. The Escherichia coli MMR pathway has been extensively studied and is well characterized. In E. coli, the mismatch-activated MutS-MutL-ATP complex licenses MutH to incise the nearest unmethylated GATC sequence. UvrD and an exonuclease generate a gap. This gap is filled by pol III and DNA ligase. The GATC sites are then methylated by Dam. Several human MMR proteins have been identified based on their homology to E. coli MMR proteins. These include human homologs of MutS and MutL. Although E. coli MutS and MutL proteins are homodimers, human MutS and MutL homologs are heterodimers. The role of hemimethylated dGATC sites as a signal for strand discrimination is not conserved from E. coli to human. Human MMR is presumed to be nick-directed in vivo, and is thought to discriminate daughter and template strands using a strand-specific nick.

## Genes
BC1001_2233: DNA mismatch repair protein MutS [K03555]
BC1001_0464: DNA mismatch repair protein MutL [K03572]
BC1001_2445: UvrD/REP helicase [K03657; EC 5.6.2.4]
BC1001_2576: UvrD/REP helicase [K03657; EC 5.6.2.4]
BC1001_2844: exodeoxyribonuclease VII, large subunit [K03601; EC 3.1.11.6]
BC1001_4952: exodeoxyribonuclease VII, small subunit [K03602; EC 3.1.11.6]
BC1001_2282: single-stranded-DNA-specific exonuclease RecJ [K07462; EC 3.1.-.-]
BC1001_0327: single-strand binding protein [K03111]
BC1001_1993: single-strand binding protein/Primosomal replication protein n [K03111]
BC1001_0965: DNA polymerase III, alpha subunit [K02337; EC 2.7.7.7]
BC1001_0002: DNA polymerase III, beta subunit [K02338; EC 2.7.7.7]
BC1001_1809: DNA polymerase III, subunits gamma and tau [K02343; EC 2.7.7.7]
BC1001_3021: DNA polymerase III, delta subunit [K02340; EC 2.7.7.7]
BC1001_1674: DNA polymerase III, delta prime subunit [K02341; EC 2.7.7.7]
BC1001_2512: DNA polymerase III, epsilon subunit [K02342; EC 2.7.7.7]
BC1001_2703: DNA polymerase III, epsilon subunit [K02342; EC 2.7.7.7]
BC1001_0745: DNA polymerase III chi subunit HolC [K02339; EC 2.7.7.7]
BC1001_2170: DNA ligase, NAD-dependent [K01972; EC 6.5.1.2]
